SRR9222173.asm1 (Gibbons-Lab/2021_microbiome_course_data): Cofactor and Prosthetic Group Biosynthesis
Organism: an organism or community that the file does not name
123 reactions and 106 genes.
The model file names no subsystems; reactions are grouped by the subsystem or pathway that their identifiers have in BiGG, VMH, KEGG or MetaCyc, so a group may be only a fragment of its pathway.

1. 4-amino-4-deoxychorismate synthase, EC 2.6.1.85
   Chorismate + L-Glutamine -> 4-amino-4-deoxychorismate + L-Glutamate  (cytosol)
   Genes: k141_27_53 or k141_27_54 or k141_82_476 or (k141_27_53 and k141_27_54) or (k141_27_54 and k141_82_437)

2. 4-aminobenzoate synthase, EC 4.1.3.38
   4-amino-4-deoxychorismate -> 4-Aminobenzoate + H+ + Pyruvate  (cytosol)
   Genes: k141_27_54 or k141_82_476 or k141_84_32

3. Dihydropteroate synthase, EC 2.5.1.15
   4-Aminobenzoate + 6-hydroxymethyl-dihydropterin pyrophosphate -> Dihydropteroate + Diphosphate  (cytosol)
   Genes: k141_48_548

4. Dihydrofolate synthase, EC 6.3.2.12, 6.3.2.17
   ATP + Dihydropteroate + L-Glutamate -> ADP + 7,8-Dihydrofolate + H+ + Phosphate  (cytosol)
   Genes: k141_82_35

5. Dihydrofolate reductase, EC 1.5.1.3
   7,8-Dihydrofolate + H+ + NADPH <-> NADP+ + 5,6,7,8-Tetrahydrofolate  (cytosol)
   Genes: k141_26_75 or k141_48_133 or k141_48_134 or k141_48_548

6. 1-deoxy-D-xylulose 5-phosphate synthase, EC 2.2.1.7
   Glyceraldehyde 3-phosphate + H+ + Pyruvate -> CO2 + 1-deoxy-D-xylulose 5-phosphate  (cytosol)
   Genes: k141_76_73

7. 1-deoxy-D-xylulose reductoisomerase, EC 1.1.1.267
   1-deoxy-D-xylulose 5-phosphate + H+ + NADPH -> 2-C-methyl-D-erythritol 4-phosphate + NADP+  (cytosol)
   Genes: k141_14_50

8. 2-C-methyl-D-erythritol 4-phosphate cytidylyltransferase, EC 2.7.7.60
   2-C-methyl-D-erythritol 4-phosphate + CTP + H+ -> 4-(cytidine 5'-diphospho)-2-C-methyl-D-erythritol + Diphosphate  (cytosol)
   Genes: k141_48_53 or k141_76_167 or k141_76_35

9. 4-(cytidine 5'-diphospho)-2-C-methyl-D-erythritol kinase, EC 2.7.1.148
   4-(cytidine 5'-diphospho)-2-C-methyl-D-erythritol + ATP -> 2-phospho-4-(cytidine 5'-diphospho)-2-C-methyl-D-erythritol + ADP + H+  (cytosol)
   Genes: k141_82_29

10. 2-C-methyl-D-erythritol 2,4-cyclodiphosphate synthase, EC 4.6.1.12
   2-phospho-4-(cytidine 5'-diphospho)-2-C-methyl-D-erythritol -> 2-C-methyl-D-erythritol 2,4-cyclodiphosphate + CMP  (cytosol)
   Genes: k141_76_167

11. 2C-methyl-D-erythritol 2,4 cyclodiphosphate dehydratase
   2-C-methyl-D-erythritol 2,4-cyclodiphosphate + NADH -> 1-hydroxy-2-methyl-2-(E)-butenyl 4-diphosphate + H2O + NAD+  (cytosol)
   Genes: k141_72_189

12. 1-hydroxy-2-methyl-2-(E)-butenyl 4-diphosphate reductase (dmpp), EC 1.17.1.2
   1-hydroxy-2-methyl-2-(E)-butenyl 4-diphosphate + H+ + NADH -> Dimethylallyl diphosphate + H2O + NAD+  (cytosol)
   Genes: k141_48_142 or k141_76_120

13. Dimethylallyltranstransferase, EC 2.5.1.1
   Dimethylallyl diphosphate + Isopentenyl diphosphate -> Geranyl diphosphate + Diphosphate  (cytosol)
   Genes: k141_48_146 or k141_4_22

14. Geranyltranstransferase, EC 2.5.1.10
   Geranyl diphosphate + Isopentenyl diphosphate -> Farnesyl diphosphate + Diphosphate  (cytosol)
   Genes: k141_48_146 or k141_48_177 or k141_4_22

15. Octaprenyl pyrophosphate synthase, EC 2.5.1.90
   Farnesyl diphosphate + 5 Isopentenyl diphosphate -> All-trans-Octaprenyl diphosphate + 5 Diphosphate  (cytosol)
   Genes: k141_4_22

16. 1,4-dihydroxy-2-naphthoate octaprenyltransferase, EC 2.5.1.74
   1,4-Dihydroxy-2-naphthoate + H+ + All-trans-Octaprenyl diphosphate -> 2-Demethylmenaquinol 8 + CO2 + Diphosphate  (cytosol)

17. S-adenosylmethione:2-demthylmenaquinole methyltransferase (menaquinone 8), EC 2.1.1.163
   2-Demethylmenaquinol 8 + S-Adenosyl-L-methionine -> S-Adenosyl-L-homocysteine + H+ + Menaquinol 8  (cytosol)
   Genes: k141_77_407

18. Undecaprenyl diphosphate synthase, EC 2.5.1.31
   Farnesyl diphosphate + 8 Isopentenyl diphosphate + H+ -> 8 Diphosphate + Undecaprenyl diphosphate  (cytosol)
   Genes: k141_48_177 or (k141_48_177 and k141_4_22)

19. 1-hydroxy-2-methyl-2-(E)-butenyl 4-diphosphate reductase (ipdp), EC 1.17.1.2
   1-hydroxy-2-methyl-2-(E)-butenyl 4-diphosphate + H+ + NADH -> H2O + Isopentenyl diphosphate + NAD+  (cytosol)
   Genes: k141_48_142 or k141_76_120

20. Pyridoxine 5'-phosphate synthase
   1-deoxy-D-xylulose 5-phosphate + NAD+ + O-Phospho-4-hydroxy-L-threonine -> CO2 + 2 H2O + H+ + NADH + Pyridoxine 5'-phosphate + Phosphate  (cytosol)
   Genes: k141_26_128 or k141_32_69 or (k141_26_128 and k141_32_69)

21. Pyridoxine 5'-phosphate oxidase, EC 1.4.3.5
   O2 + Pyridoxine 5'-phosphate -> Hydrogen peroxide + Pyridoxal 5'-phosphate  (cytosol)
   Genes: k141_77_275

22. D-alanine transaminase
   D-Alanine + Pyridoxal 5'-phosphate -> Pyridoxamine 5'-phosphate + Pyruvate  (cytosol)
   Genes: k141_82_557

23. Hypothetical enyme, EC 3.1.3.74
   H2O + Pyridoxamine 5'-phosphate -> Phosphate + Pyridoxamine  (cytosol)

24. Pyridoxamine kinase, EC 2.7.1.35
   ATP + Pyridoxamine -> ADP + H+ + Pyridoxamine 5'-phosphate  (cytosol)
   Genes: k141_23_8

25. Pyridoxamine 5'-phosphate oxidase, EC 1.4.3.5
   H2O + O2 + Pyridoxamine 5'-phosphate -> Hydrogen peroxide + Ammonium + Pyridoxal 5'-phosphate  (cytosol)
   Genes: k141_77_275

26. Alanine transaminase
   L-Alanine + Pyridoxal 5'-phosphate -> Pyridoxamine 5'-phosphate + Pyruvate  (cytosol)
   Genes: k141_82_557

27. Pyridoxal 5-phosphate phosphatase, EC 3.1.3.74
   H2O + Pyridoxal 5'-phosphate -> Phosphate + Pyridoxal  (cytosol)
   Genes: k141_82_436

28. Pyridoxal 5-phosphate synthase, EC 4.3.3.6
   Glyceraldehyde 3-phosphate + L-Glutamine + D-Ribulose 5-phosphate <-> L-Glutamate + 3 H2O + H+ + Phosphate + Pyridoxal 5'-phosphate  (cytosol)

29. Glutamyl-tRNA synthetase, EC 6.1.1.17, 6.1.1.24
   ATP + L-Glutamate + TRNA (Glu) -> AMP + L-Glutamyl-tRNA(Glu) + Diphosphate  (cytosol)
   Genes: k141_24_38 or k141_77_150

30. Glutamyl-tRNA reductase, EC 1.2.1.70
   L-Glutamyl-tRNA(Glu) + H+ + NADPH -> L-Glutamate 1-semialdehyde + NADP+ + TRNA (Glu)  (cytosol)

31. Glutamate-1-semialdehyde aminotransferase, EC 5.4.3.8
   L-Glutamate 1-semialdehyde <-> 5-Amino-4-oxopentanoate  (cytosol)
   Genes: k141_48_259

32. Porphobilinogen synthase, EC 4.2.1.24
   2 5-Amino-4-oxopentanoate -> 2 H2O + H+ + Porphobilinogen  (cytosol)

33. Hydroxymethylbilane synthase, EC 2.5.1.61, 4.3.1.8
   H2O + 4 Porphobilinogen -> Hydroxymethylbilane + 4 Ammonium  (cytosol)

34. Uroporphyrinogen-III synthase, EC 4.2.1.75
   Hydroxymethylbilane -> H2O + Uroporphyrinogen III  (cytosol)
   Genes: k141_82_369

35. Uroporphyrinogen methyltransferase, EC 2.1.1.107
   2 S-Adenosyl-L-methionine + Uroporphyrinogen III -> 2 S-Adenosyl-L-homocysteine + Dihydrosirohydrochlorin + H+  (cytosol)
   Genes: k141_82_264 or k141_82_369

36. Sirohydrochlorin dehydrogenase (NAD), EC 1.3.1.76
   Dihydrosirohydrochlorin + NAD+ -> H+ + NADH + Sirohydrochlorin  (cytosol)
   Genes: k141_82_264 or k141_82_369

37. Sirohydrochlorin ferrochelatase, EC 4.99.1.4
   Fe2+ + Sirohydrochlorin -> 3 H+ + Siroheme  (cytosol)
   Genes: k141_82_264 or k141_82_369

38. Uroporphyrinogen decarboxylase (uroporphyrinogen III), EC 4.1.1.37
   4 H+ + Uroporphyrinogen III -> 4 CO2 + Coproporphyrinogen III  (cytosol)

39. Coproporphyrinogen oxidase (O2 required), EC 1.3.3.3
   Coproporphyrinogen III + 2 H+ + O2 -> 2 CO2 + 2 H2O + Protoporphyrinogen IX  (cytosol)
   Genes: k141_48_119

40. Protoporphyrinogen oxidase (aerobic), EC 1.3.3.4
   1.5 O2 + Protoporphyrinogen IX -> 3 H2O + Protoporphyrin  (cytosol)
   Genes: k141_48_181

41. Ferrochelatase, EC 4.99.1.1
   Fe2+ + Protoporphyrin -> 2 H+ + Protoheme  (cytosol)
   Genes: k141_72_110

42. Oxygen Independent coproporphyrinogen-III oxidase, EC 1.3.98.3, 1.3.99.22
   2 S-Adenosyl-L-methionine + Coproporphyrinogen III -> 2 CO2 + 2 5'-Deoxyadenosine + 2 L-Methionine + Protoporphyrinogen IX  (cytosol)
   Genes: k141_48_119

43. 5'-deoxyadenosine nuclosidase
   5'-Deoxyadenosine + H2O -> 5'-deoxyribose + Adenine  (cytosol)

44. O-Phospho-4-hydroxy-L-threonine:2-oxoglutarate aminotransferase, EC 2.6.1.52
   L-Glutamate + 2-Oxo-3-hydroxy-4-phosphobutanoate <-> 2-Oxoglutarate + O-Phospho-4-hydroxy-L-threonine  (cytosol)
   Genes: k141_14_27

45. 2-oxoglutarate decarboxylase, EC 4.1.1.71
   2-Oxoglutarate + H+ + Thiamine diphosphate -> CO2 + Succinate semialdehyde-thiamin diphosphate anion  (cytosol)
   Genes: k141_82_438

46. 2-succinyl-6-hydroxy-2,4-cyclohexadiene 1-carboxylate synthase
   Isochorismate + Succinate semialdehyde-thiamin diphosphate anion -> 2-Succinyl-6-hydroxy-2,4-cyclohexadiene-1-carboxylate + Pyruvate + Thiamine diphosphate  (cytosol)
   Genes: k141_82_438

47. O-succinylbenzoate-CoA synthase, EC 4.2.1.113
   2-Succinyl-6-hydroxy-2,4-cyclohexadiene-1-carboxylate -> H2O + O-Succinylbenzoate  (cytosol)

48. O-succinylbenzoate-CoA ligase, EC 6.2.1.26
   ATP + CoA + O-Succinylbenzoate -> AMP + Diphosphate + O-Succinylbenzoyl-CoA  (cytosol)
   Genes: k141_13_19 or k141_45_93

49. 1,4-dihydroxy-2-napthoyl-CoA synthase
   H+ + O-Succinylbenzoyl-CoA -> 1,4-dihydroxy-2-napthoyl-CoA + H2O  (cytosol)
   Genes: k141_82_439

50. 1,4-dihydroxy-2-napthoyl-CoA thioesterase
   1,4-dihydroxy-2-napthoyl-CoA + H2O -> CoA + 1,4-Dihydroxy-2-naphthoate + H+  (cytosol)
   Genes: k141_82_436

51. Naphthoate synthase, EC 4.1.3.36
   O-Succinylbenzoyl-CoA -> CoA + 1,4-Dihydroxy-2-naphthoate  (cytosol)
   Genes: k141_82_439

52. Thiamin pyrophosphatase, EC 3.6.1.-, 3.6.1.15
   H2O + Thiamine diphosphate -> H+ + Phosphate + Thiamin monophosphate  (cytosol)
   Genes: k141_72_5

53. Thiamine-phosphate kinase, EC 2.7.4.16
   ATP + Thiamin monophosphate -> ADP + Thiamine diphosphate  (cytosol)
   Genes: k141_55_30

54. 2-succinyl-5-enolpyruvyl-6-hydroxy-3-cyclohexene-1-carboxylate synthase, EC 2.2.1.9
   2-Oxoglutarate + H+ + Isochorismate -> 2-succinyl-5-enolpyruvyl-6-hydroxy-3-cyclohexene-1-carboxylate + CO2  (cytosol)
   Genes: k141_82_438

55. 2-succinyl-6-hydroxy-2,4-cyclohexadiene 1-carboxylate synthase, EC 4.2.99.20
   2-succinyl-5-enolpyruvyl-6-hydroxy-3-cyclohexene-1-carboxylate -> 2-Succinyl-6-hydroxy-2,4-cyclohexadiene-1-carboxylate + Pyruvate  (cytosol)
   Genes: k141_82_438

56. 4-Hydroxy-L-threonine synthase, EC 4.2.3.1
   H2O + O-Phospho-4-hydroxy-L-threonine -> 4-Hydroxy-L-threonine + Phosphate  (cytosol)
   Genes: k141_53_1

57. Pyridoxine 5-phosphate phosphatase, EC 3.1.3.74
   H2O + Pyridoxine 5'-phosphate -> Phosphate + Pyridoxine  (cytosol)
   Genes: k141_82_436

58. Pyridoxine kinase, EC 2.7.1.35
   ATP + Pyridoxine -> ADP + H+ + Pyridoxine 5'-phosphate  (cytosol)
   Genes: k141_23_8

59. Thiazole phosphate synthesis
   ATP + L-Cysteine + 1-deoxy-D-xylulose 5-phosphate + L-Tyrosine -> 4-Hydroxy-benzyl alcohol + 4-Methyl-5-(2-phosphoethyl)-thiazole + L-Alanine + AMP + CO2 + H2O + H+ + Diphosphate  (cytosol)
   Genes: k141_26_132 or k141_39_13 or k141_48_332 or (k141_39_13 and k141_48_332)

60. Thiamine-phosphate diphosphorylase, EC 2.5.1.3
   2-Methyl-4-amino-5-hydroxymethylpyrimidine diphosphate + 4-Methyl-5-(2-phosphoethyl)-thiazole + H+ -> Diphosphate + Thiamin monophosphate  (cytosol)
   Genes: k141_82_364 or k141_82_366

61. 8-amino-7-oxononanoate synthase, EC 2.3.1.47
   L-Alanine + H+ + Pimeloyl-CoA <-> 8-Amino-7-oxononanoate + CO2 + CoA  (cytosol)
   Genes: k141_4_43 or k141_77_480 or k141_77_520 or k141_82_536

62. Adenosylmethionine-8-amino-7-oxononanoate transaminase, EC 2.6.1.62
   8-Amino-7-oxononanoate + S-Adenosyl-L-methionine <-> S-Adenosyl-4-methylthio-2-oxobutanoate + 7,8-Diaminononanoate  (cytosol)
   Genes: k141_77_481

63. Dethiobiotin synthase, EC 6.3.3.3
   ATP + CO2 + 7,8-Diaminononanoate -> ADP + Dethiobiotin + 3 H+ + Phosphate  (cytosol)
   Genes: k141_77_477

64. Biotin synthase (ala-L producing)
   L-Cysteine + Dethiobiotin <-> L-Alanine + Biotin + 2 H+  (cytosol)
   Genes: k141_77_482

65. Biotin synthase, EC 2.8.1.6
   Dethiobiotin + 2 Sulfur <-> Biotin + Hydrogen sulfide  (cytosol)
   Genes: k141_77_482

66. Biotin synthase, EC 2.8.1.6
   S-Adenosyl-L-methionine + Dethiobiotin + Sulfur -> Biotin + 5'-Deoxyadenosine + H+ + L-Methionine  (cytosol)
   Genes: k141_77_482

67. DTBTST
   2 S-Adenosyl-L-methionine + Dethiobiotin + Sulfur -> Biotin + 2 5'-Deoxyadenosine + 2 L-Methionine  (cytosol)
   Genes: k141_77_482

68. Adenosyl cobinamide kinase, EC 2.7.1.156
   Adenosyl cobinamide + ATP -> Adenosyl cobinamide phosphate + ADP + H+  (cytosol)
   Genes: k141_17_4

69. S-adenosylmethione:2-demethylmenaquinone methyltransferase
   2-Demethylmenaquinone 8 + S-Adenosyl-L-methionine -> S-Adenosyl-L-homocysteine + H+ + Menaquinone 8  (cytosol)
   Genes: k141_77_407

70. L-aspartate oxidase
   L-Aspartate + Menaquinone 8 -> H+ + Iminoaspartate + Menaquinol 8  (cytosol)
   Genes: k141_72_33

71. Quinolinate synthase, EC 2.5.1.72
   Dihydroxyacetone phosphate + Iminoaspartate -> 2 H2O + Phosphate + Quinolinate  (cytosol)
   Genes: k141_72_10

72. Nicotinate-nucleotide diphosphorylase (carboxylating), EC 2.4.2.19
   2 H+ + 5-Phospho-alpha-D-ribose 1-diphosphate + Quinolinate -> CO2 + Nicotinate D-ribonucleotide + Diphosphate  (cytosol)
   Genes: k141_77_285

73. 4-amino-2-methyl-5-phosphomethylpyrimidine synthetase
   5-amino-1-(5-phospho-D-ribosyl)imidazole + H2O + NAD+ -> 4-Amino-2-methyl-5-phosphomethylpyrimidine + 2 Formate + 3 H+ + NADH  (cytosol)
   Genes: k141_82_363

74. Phosphomethylpyrimidine kinase, EC 2.7.4.7
   4-Amino-2-methyl-5-phosphomethylpyrimidine + ATP -> 2-Methyl-4-amino-5-hydroxymethylpyrimidine diphosphate + ADP  (cytosol)
   Genes: k141_23_8 or k141_82_366

75. Aspartate 1-decarboxylase, EC 4.1.1.11, 4.1.1.15
   L-Aspartate + H+ -> Beta-Alanine + CO2  (cytosol)
   Genes: k141_32_43 or k141_82_135

76. Pantothenate synthase, EC 6.3.2.1
   Beta-Alanine + ATP + (R)-Pantoate -> AMP + H+ + (R)-Pantothenate + Diphosphate  (cytosol)
   Genes: k141_32_44

77. Pantothenate kinase, EC 2.7.1.33
   ATP + (R)-Pantothenate -> D-4'-Phosphopantothenate + ADP + H+  (cytosol)
   Genes: k141_32_77 or k141_77_139

78. Phosphopantothenate-cysteine ligase, EC 6.3.2.5
   D-4'-Phosphopantothenate + CTP + L-Cysteine -> N-((R)-4-Phosphopantothenoyl)-L-cysteine + CMP + H+ + Diphosphate  (cytosol)
   Genes: k141_82_9

79. Phosphopantothenoylcysteine decarboxylase, EC 4.1.1.36
   N-((R)-4-Phosphopantothenoyl)-L-cysteine + H+ -> CO2 + Pantetheine 4'-phosphate  (cytosol)
   Genes: k141_82_9

80. Pantetheine-phosphate adenylyltransferase, EC 2.7.7.3
   ATP + H+ + Pantetheine 4'-phosphate -> Dephospho-CoA + Diphosphate  (cytosol)
   Genes: k141_48_566

81. Dephospho-CoA kinase, EC 2.7.1.24
   ATP + Dephospho-CoA -> ADP + CoA + H+  (cytosol)
   Genes: k141_77_537

82. L-aspartate oxidase
   L-Aspartate + Ubiquinone-8 -> H+ + Iminoaspartate + Ubiquinol-8  (cytosol)
   Genes: k141_72_33

83. L-aspartate oxidase, EC 1.5.99
   L-Aspartate + Fumarate -> H+ + Iminoaspartate + Succinate  (cytosol)
   Genes: k141_72_33

84. L-aspartate oxidase, EC 1.4.3.16
   L-Aspartate + O2 -> Hydrogen peroxide + H+ + Iminoaspartate  (cytosol)
   Genes: k141_72_33

85. 6-carboxyhexanoate-CoA ligase, EC 6.2.1.14
   ATP + CoA + Pimelate -> AMP + Pimeloyl-CoA + Diphosphate  (cytosol)

86. 3,4-Dihydroxy-2-butanone-4-phosphate synthase, EC 4.1.99.12
   D-Ribulose 5-phosphate -> 3,4-dihydroxy-2-butanone 4-phosphate + Formate  (cytosol)
   Genes: k141_48_369

87. Riboflavin synthase, EC 2.5.1.78, 2.5.1.9
   4-(1-D-Ribitylamino)-5-aminouracil + 3,4-dihydroxy-2-butanone 4-phosphate -> 6,7-Dimethyl-8-(1-D-ribityl)lumazine + 2 H2O + Phosphate  (cytosol)
   Genes: k141_32_57 or k141_73_93 or (k141_32_57 and k141_73_93)

88. Riboflavin synthase, EC 2.5.1.9
   2 6,7-Dimethyl-8-(1-D-ribityl)lumazine -> 4-(1-D-Ribitylamino)-5-aminouracil + Riboflavin C17H20N4O6  (cytosol)
   Genes: k141_32_57 or k141_73_93 or (k141_32_57 and k141_73_93)

89. Riboflavin kinase, EC 2.7.1.26
   ATP + Riboflavin C17H20N4O6 -> ADP + FMN C17H19N4O9P + H+  (cytosol)
   Genes: k141_72_105

90. FMN adenylyltransferase, EC 2.7.7.2
   ATP + FMN C17H19N4O9P + H+ -> FAD + Diphosphate  (cytosol)
   Genes: k141_72_105

91. FMN reductase, EC 1.5.1.-, 1.5.1.38, 1.5.1.39
   FMN C17H19N4O9P + H+ + NADPH -> Reduced FMN + NADP+  (cytosol)
   Genes: k141_48_511 or k141_82_603

92. Erythrose 4-phosphate dehydrogenase, EC 1.2.1.72
   D-Erythrose 4-phosphate + H2O + NAD+ <-> 4-Phospho-D-erythronate + 2 H+ + NADH  (cytosol)
   Genes: k141_73_11

93. Erythronate 4-phosphate (4per) dehydrogenase, EC 1.1.1.290
   4-Phospho-D-erythronate + NAD+ <-> H+ + NADH + 2-Oxo-3-hydroxy-4-phosphobutanoate  (cytosol)
   Genes: k141_45_32 or k141_4_35

94. GDP diphosphokinase, EC 2.7.6.5
   ATP + GDP -> AMP + H+ + Guanosine 3',5'-bis(diphosphate)  (cytosol)
   Genes: k141_76_190 or k141_77_320

95. Guanosine-3',5'-bis(diphosphate) 3'-diphosphatase, EC 3.1.7.2
   H2O + Guanosine 3',5'-bis(diphosphate) -> GDP + Diphosphate  (cytosol)
   Genes: k141_48_89 or k141_76_190

96. Glutathione oxidoreductase, EC 1.8.1.7
   Oxidized glutathione + H+ + NADPH <-> 2 Reduced glutathione + NADP+  (cytosol)
   Genes: k141_13_6 or k141_83_5

97. Formaldehyde glutathione ligase (spontaneous), EC 4.4.1.22
   Formaldehyde + Reduced glutathione <-> Hydroxymethylglutathione  (cytosol)
   Genes: none (spontaneous)

98. Formaldehyde dehydrogenase, EC 1.1.1.284
   Hydroxymethylglutathione + NAD+ <-> S-Formylglutathione + H+ + NADH  (cytosol)
   Genes: k141_77_223

99. S-Formylglutathione hydralase, EC 3.1.2.12
   S-Formylglutathione + H2O -> Formate + Reduced glutathione + H+  (cytosol)
   Genes: k141_72_157

100. Glutathione hydralase (periplasmic), EC 3.4.19.13
   Reduced glutathione + H2O -> Cys Gly + L-Glutamate  (periplasm)

101. GTP cyclohydrolase I, EC 3.5.4.16
   GTP + H2O -> 2-Amino-4-hydroxy-6-(erythro-1,2,3-trihydroxypropyl)dihydropteridine triphosphate + Formate + H+  (cytosol)
   Genes: k141_76_42

102. Dihydroneopterin triphosphate pyrophosphatase, EC 3.6.1.67
   2-Amino-4-hydroxy-6-(erythro-1,2,3-trihydroxypropyl)dihydropteridine triphosphate + H2O -> Dihydroneopterin monophosphate + H+ + Diphosphate  (cytosol)
   Genes: k141_77_41 or k141_82_160

103. Dihydroneopterin monophosphate dephosphorylase, EC 3.6.1.-
   Dihydroneopterin monophosphate + H2O -> Dihydroneopterin + Phosphate  (cytosol)
   Genes: k141_72_196 or k141_77_41 or k141_82_160

104. Dihydroneopterin aldolase reversible, EC 4.1.2.25
   Dihydroneopterin <-> 6-hydroxymethyl dihydropterin + Glycolaldehyde  (cytosol)
   Genes: k141_4_8

105. 6-hydroxymethyl-dihydropterin pyrophosphokinase, EC 2.7.6.3
   6-hydroxymethyl dihydropterin + ATP -> 6-hydroxymethyl-dihydropterin pyrophosphate + AMP + H+  (cytosol)
   Genes: k141_48_548 or k141_77_30

106. GTP cyclohydrolase II (25drapp), EC 3.5.4.25
   GTP + 3 H2O -> 2,5-Diamino-6-(ribosylamino)-4-(3H)-pyrimidinone 5'-phosphate + Formate + 2 H+ + Diphosphate  (cytosol)
   Genes: k141_48_369

107. Diaminohydroxyphosphoribosylaminopryrimidine deaminase (25drapp), EC 3.5.4.26
   2,5-Diamino-6-(ribosylamino)-4-(3H)-pyrimidinone 5'-phosphate + H2O + H+ -> 5-Amino-6-(5'-phosphoribosylamino)uracil + Ammonium  (cytosol)
   Genes: k141_48_180

108. 5-amino-6-(5-phosphoribosylamino)uracil reductase, EC 1.1.1.193
   5-Amino-6-(5'-phosphoribosylamino)uracil + H+ + NADPH -> 5-Amino-6-(5'-phosphoribitylamino)uracil + NADP+  (cytosol)
   Genes: k141_48_180

109. Pyrimidine phosphatase, EC 3.1.3.-, 3.1.3.104
   5-Amino-6-(5'-phosphoribitylamino)uracil + H2O -> 4-(1-D-Ribitylamino)-5-aminouracil + Phosphate  (cytosol)
   Genes: k141_32_57 and k141_73_93

110. GTP diphosphokinase, EC 2.7.6.5
   ATP + GTP -> AMP + Guanosine 3'-diphosphate 5'-triphosphate + H+  (cytosol)
   Genes: k141_76_190 or k141_77_320

111. Guanosine 3'-diphosphate 5'-triphosphate 3'-diphosphatase, EC 3.1.7.2
   Guanosine 3'-diphosphate 5'-triphosphate + H2O -> GTP + Diphosphate  (cytosol)
   Genes: k141_48_89 or k141_76_190

112. Hydroxymethylpyrimidine kinase (ATP), EC 2.7.1.49
   4-Amino-5-hydroxymethyl-2-methylpyrimidine + ATP -> 4-Amino-2-methyl-5-phosphomethylpyrimidine + ADP + H+  (cytosol)
   Genes: k141_82_366

113. Isochorismate synthase, EC 5.4.4.2
   Chorismate <-> Isochorismate  (cytosol)
   Genes: k141_82_437 or k141_82_438 or k141_82_476

114. Lipoate-ATP adenylate transferase, EC 2.7.7.63, 6.3.1.20
   ATP + Lipoate + H+ -> Lipoyl-AMP + Diphosphate  (cytosol)
   Genes: k141_83_47

115. Lipoyl-adenylate protein ligase
   Lipoyl-AMP -> AMP + Lipoate (protein bound)  (cytosol)
   Genes: k141_83_47

116. 3-methyl-2-oxobutanoate hydroxymethyltransferase, EC 2.1.2.11
   3-Methyl-2-oxobutanoate + H2O + 5,10-Methylenetetrahydrofolate -> 2-Dehydropantoate + 5,6,7,8-Tetrahydrofolate  (cytosol)
   Genes: k141_82_126

117. 2-dehydropantoate 2-reductase, EC 1.1.1.169
   2-Dehydropantoate + H+ + NADPH -> NADP+ + (R)-Pantoate  (cytosol)
   Genes: k141_23_9 or k141_77_303

118. NAD diphosphatase, EC 3.6.1.22, 3.6.1.9
   H2O + NAD+ -> AMP + 2 H+ + NMN  (cytosol)
   Genes: k141_48_385 or k141_77_133 or k141_82_113

119. Nicotinamide-nucleotide adenylyltransferase, EC 2.7.7.1, 2.7.7.18
   ATP + H+ + NMN -> NAD+ + Diphosphate  (cytosol)
   Genes: k141_32_102

120. Nicotinamide-nucleotide amidase, EC 3.5.1.42
   H2O + NMN -> Ammonium + Nicotinate D-ribonucleotide  (cytosol)
   Genes: k141_13_13

121. NAD kinase, EC 2.7.1.23
   ATP + NAD+ -> ADP + H+ + NADP+  (cytosol)
   Genes: k141_26_126

122. NAD synthase (nh3), EC 6.3.1.5, 6.3.5.1
   ATP + Deamino-NAD+ + Ammonium -> AMP + H+ + NAD+ + Diphosphate  (cytosol)
   Genes: k141_73_57

123. L threonine phosphate decarboxylase, EC 4.1.1.81
   H+ + L-Threonine O-3-phosphate -> D-1-Aminopropan-2-ol O-phosphate + CO2  (cytosol)
   Genes: k141_26_45 or k141_77_101